D-Alanine metabolism in Escherichia coli O157:H7 str. Sakai
Subsystem of 386585.154 (emmamglass/ProbioticsAndWomensHealth), a genome-scale metabolic model of Escherichia coli O157:H7 str. Sakai. It holds 3 reactions and 7 genes.
The model file names no subsystems; reactions are grouped by the subsystem or pathway that their identifiers have in BiGG, VMH, KEGG or MetaCyc, so a group may be only a fragment of its pathway.
Identifiers like ece:Z5651 are KEGG genes, often of other species, which seem to stand in for this genome's matching genes.

reaction | equation | compartment | EC | gene rule | PMID
ALAR | L-Alanine <-> D-Alanine | cytosol | 5.1.1.1 | ece:Z5651 or rrs:RoseRS_2559 or ece:Z1953 | -
ALAALAr | 2 D-Alanine + ATP -> ADP + Phosphate + H+ + Ala-Ala | cytosol | 6.3.2.4 | eco:b0381 or gme:Gmet_0415 or ece:Z0102 | -
D-Alanine:poly(ribitol phosphate) ligase (AMP-forming) | (Ribitol phosphate)n + ATP + D-Alanine <-> O-D-Alanyl-poly(ribitol phosphate) + PPi + AMP + H+ | cytosol | 6.1.1.13 | ols:Olsu_1215 | -